One subsystem of Path2Models BMID000000140435, a genome-scale metabolic model of Pseudomonas putida (strain F1 / ATCC 700007): 19 reactions and 36 genes.
The model assigns no subsystems; reactions are grouped by the KEGG pathway of their KEGG reaction, so a group may be only a fragment of its pathway. Arrows are two-way because the pipeline did not curate directions.

1. CDP-diacylglycerol:L-serine 3-phosphatidyltransferase, EC 2.7.8.8
   H(+) + CMP + 3-sn-phosphatidyl-L-serine <-> a CDP-diacylglycerol + L-serine  (intracellular)
   Genes: Pput_2065 or Pput_4541 or MetaCyc_GI26_2113_MONOMER or MetaCyc_GI26_4629_MONOMER

2. CTP:phosphatidate cytidyltransferase, EC 2.7.7.41
   H(+) + diphosphate(3-) + a CDP-diacylglycerol <-> H(+) + a 1,2-diacylglycerol-3-phosphate + CTP(3-)  (intracellular)
   Genes: Pput_4181 or MetaCyc_GI26_4264_MONOMER

3. acyl-CoA:1-acyl-sn-glycerol-3-phosphate 2-O-acyltransferase, EC 2.3.1.51
   a 1,2-diacylglycerol-3-phosphate + CoA <-> 1-acyl-sn-glycerol 3-phosphate + acyl-CoA  (intracellular)
   Genes: Pput_0074 or Pput_0962 or Pput_3866 or MetaCyc_GI26_3945_MONOMER

4. acyl-CoA:sn-glycerol-3-phosphate 1-O-acyltransferase, EC 2.3.1.15
   CoA + 1-acyl-sn-glycerol 3-phosphate <-> acyl-CoA + sn-glycerol 3-phosphate(2-)  (intracellular)
   Genes: Pput_0425 or Pput_3802 or Pput_4203 or MetaCyc_GI26_3875_MONOMER or MetaCyc_GI26_4286_MONOMER

5. sn-Glycero-3-phosphoethanolamine glycerophosphohydrolase, EC 3.1.4.2, 3.1.4.46
   H2O + sn-glycero-3-phosphoethanolamine zwitterion <-> H(+) + ethanolamine + sn-glycerol 3-phosphate(2-)  (intracellular)
   Genes: Pput_3590

6. ethanolamine ammonia-lyase (acetaldehyde-forming), EC 4.3.1.7
   NH4(+) + acetaldehyde <-> ethanolamine  (intracellular)
   Genes: Pput_0581 or Pput_0582 or MetaCyc_GI26_597_MONOMER or MetaCyc_GI26_596_MONOMER

7. L-1-phosphatidylethanolamine:L-serine phosphatidyltransferase, EC 2.7.8.29
   ethanolamine + 3-sn-phosphatidyl-L-serine <-> sn-glycero-3-phosphoethanolamine zwitterion + L-serine  (intracellular)
   Genes: Pput_4784

8. Phsophatidyl-L-serine carboxy-lyase, EC 4.1.1.65
   H(+) + 3-sn-phosphatidyl-L-serine <-> CO(2) + sn-glycero-3-phosphoethanolamine zwitterion  (intracellular)
   Genes: Pput_4784 or MetaCyc_GI26_1570_MONOMER or MetaCyc_GI26_4877_MONOMER

9. sn-Glycerol-3-phosphate:NAD+ 2-oxidoreductase, EC 1.1.1.261, 1.1.1.8, 1.1.1.94
   H(+) + NADH(2-) + glycerone phosphate <-> sn-glycerol 3-phosphate(2-) + NAD(+)  (intracellular)
   Genes: Pput_1698

10. sn-Glycerol-3-phosphate:NADP+ 2-oxidoreductase, EC 1.1.1.261, 1.1.1.94
   H(+) + NADPH + glycerone phosphate <-> NADP(+) + sn-glycerol 3-phosphate(2-)  (intracellular)
   Genes: Pput_1698 or MetaCyc_GI26_1743_MONOMER

11. sn-Glycerol-3-phosphate:(acceptor) 2-oxidoreductase, EC 1.1.5.3, 1.1.99.5
   H(+) + sn-glycerol 3-phosphate(2-) + FAD <-> H(+) + FADH2 + glycerone phosphate  (intracellular)
   Genes: Pput_1114

12. Phosphatidylglycerophosphate phosphohydrolase, EC 3.1.3.27
   H2O + 3-(3-sn-phosphatidyl)-sn-glycerol 1-phosphate <-> sn-glycerol 3-phosphate(2-) + phosphate  (intracellular)
   Genes: Pput_0555 or MetaCyc_GI26_570_MONOMER

13. sn-Glycero-3-phosphocholine glycerophosphohydrolase, EC 3.1.4.2, 3.1.4.46
   H2O + L-alpha-glycerophosphocholine <-> H(+) + sn-glycerol 3-phosphate(2-) + choline  (intracellular)
   Genes: Pput_3590

14. CDP-diacylglycerol:sn-glycerol-3-phosphate 3-phosphatidyltransferase, EC 2.7.8.5
   H(+) + CMP + 3-(3-sn-phosphatidyl)-sn-glycerol 1-phosphate <-> a CDP-diacylglycerol + sn-glycerol 3-phosphate(2-)  (intracellular)
   Genes: Pput_1767 or MetaCyc_GI26_1812_MONOMER

15. CDP-diacylglycerol:phosphatidylglycerol 3-phosphatidyltransferase, EC 2.7.8.-, 2.7.8.5
   H(+) + CMP + a cardiolipin <-> a CDP-diacylglycerol + sn-glycerol 3-phosphate(2-)  (intracellular)
   Genes: Pput_2496 or Pput_5272 or MetaCyc_GI26_5364_MONOMER

16. R07390, EC 2.7.8.-
   alditol + a cardiolipin <-> 2 sn-glycerol 3-phosphate(2-)  (intracellular)
   Genes: Pput_2496 or Pput_5272 or MetaCyc_GI26_2544_MONOMER or MetaCyc_GI26_5364_MONOMER

17. ATP:1,2-diacylglycerol 3-phosphotransferase, EC 2.7.1.107
   H(+) + a 1,2-diacylglycerol-3-phosphate + ADP <-> ATP + 1,2-diacyl-sn-glycerol  (intracellular)
   Genes: Pput_4081 or MetaCyc_GI26_4164_MONOMER

18. 1,2-diacyl-sn-glycerol 3-phosphate phosphohydrolase, EC 3.1.3.4, 3.1.3.81
   1,2-diacyl-sn-glycerol + phosphate <-> a 1,2-diacylglycerol-3-phosphate + H2O  (intracellular)
   Genes: Pput_4081

19. CTP:1,2-diacyl-sn-glycerol 3-phosphotransferase, EC 2.7.1.174
   H(+) + a 1,2-diacylglycerol-3-phosphate + CDP <-> 1,2-diacyl-sn-glycerol + CTP(3-)  (intracellular)
   Genes: Pput_4081

Subsystem: Glycerophospholipid metabolism